AGORA2 Bacteroides uniformis CL03T00C23: Bile acid metabolism
Organism: Bacteroides uniformis CL03T00C23
7 reactions and 2 genes.

- 7alpha,12alpha-Dihydroxy-3-oxochol-4-enoate <-> H2O + 12alpha-Hydroxy-3-oxochola-4,6-dienoate in the cytosol. 7alpha,12alpha-dihydroxy-3-oxochol-4-enoate hydro-lyase, encoded by eno [WP_005826824.1] or eno [WP_005831501.1].
- glycochenodeoxycholate + H2O -> chenodeoxycholate + Glycine + H+ in the periplasm. Glycochenodeoxycholate hydrolysis by bile salt hydrolase (EC 3.5.1.24), periplasmatic, no gene assigned.
- Glycodeoxycholic Acid + H2O -> deoxycholic acid + Glycine + H+ in the periplasm. Glycodeoxycholate hydrolysis by bile salt hydrolase (EC 3.5.1.24), periplasmatic, no gene assigned.
- 3alpha,7alpha,12alpha,24-Tetrahydroxy-5beta-cholestanoyl-CoA + NAD+ <-> 3alpha,7alpha,12alpha-trihydroxy-24-oxo-5beta-cholestan-26-oyl-CoA(4-) + H+ + NADH in the cytosol. rxn03289, encoded by HMPREF1072_RS15915.
- H2O + taurochenodeoxycholate -> chenodeoxycholate + H+ + Taurine in the periplasm. Taurochenodeoxycholate hydrolysis by bile salt hydrolase (EC 3.5.1.24, EC 3.5.1.74), periplasmatic, no gene assigned.
- H2O + taurocholate -> Cholate + H+ + Taurine in the periplasm. Taurocholate hydrolysis by bile salt hydrolase (EC 3.5.1.24), periplasmatic, no gene assigned.
- H2O + Taurodeoxycholic acid -> deoxycholic acid + Taurine in the periplasm. Taurodeoxycholate hydrolysis by bile salt hydrolase (EC 3.5.1.24), periplasmatic, no gene assigned.